# Sulfur cycle - Lysobacter yananisis
KEGG pathway lya01320
Organism: Lysobacter yananisis (Prokaryotes > Bacteria > other Gammaproteobacteria > Lysobacter)
The steps and any description are KEGG's general ones. This genome's genes are matched to them by orthology.
Class: Pathway map

[Assimilatory sulfate reduction, sulfate => H2S (module M00176, complete in this genome)]
Step 1: Sulfate => Adenylyl sulfate. ATP + Sulfate <=> Diphosphate + Adenylyl sulfate (R00529, EC 2.7.7.4). Catalysed by bifunctional enzyme CysN/CysC: cysN (RDV84_00580); sulfate adenylyltransferase subunit 2: cysD (RDV84_00585).
Step 2: Adenylyl sulfate => 3'-Phosphoadenylyl sulfate. ATP + Adenylyl sulfate <=> ADP + 3'-Phosphoadenylyl sulfate (R00509, EC 2.7.1.25). Catalysed by bifunctional enzyme CysN/CysC: cysN.
Step 3: 3'-Phosphoadenylyl sulfate => Sulfite. Thioredoxin + 3'-Phosphoadenylyl sulfate <=> Thioredoxin disulfide + Sulfite + Adenosine 3',5'-bisphosphate (R02021, EC 1.8.4.8). Catalysed by phosphoadenosine phosphosulfate reductase: RDV84_00605.
Step 4: Sulfite => Hydrogen sulfide. Hydrogen sulfide + 3 NADP+ + 3 H2O <=> Sulfite + 3 NADPH + 3 H+ (R00858, EC 1.8.1.2). Catalysed by sulfite reductase (NADPH) flavoprotein alpha-component: RDV84_00555, RDV84_00590; sulfite reductase (NADPH) hemoprotein beta-component: cysI (RDV84_00600).

[Further reactions]
- Hydrogen sulfide => L-Cysteine. O-Acetyl-L-serine + Hydrogen sulfide <=> L-Cysteine + Acetate (R00897, EC 2.5.1.47). Catalysed by cysteine synthase: cysK (RDV84_00620), cysK (RDV84_01680).

[Modules complete in this genome]
- Assimilatory sulfate reduction, sulfate => H2S (M00176)
